546269.21 (emmamglass/ProbioticsAndWomensHealth): Pyruvate metabolism
Organism: Filifactor alocis ATCC 35896
4 reactions and 9 genes.
The model file names no subsystems; reactions are grouped by the subsystem or pathway that their identifiers have in BiGG, VMH, KEGG or MetaCyc, so a group may be only a fragment of its pathway.
Identifiers like faa:HMPREF0389_00680 are KEGG genes, often of other species, which seem to stand in for this genome's matching genes.

reaction | equation | compartment | EC | gene rule | PMID
rxn20655_c: Ppdk | ATP + Phosphate + Pyruvate -> Phosphoenolpyruvate + PPi + AMP + 2 H+ | cytosol | 2.7.9.1 | faa:HMPREF0389_00680 | -
rxn01667_c: NTP:pyruvate O2-phosphotransferase | NTP + Pyruvate <-> NDP + Phosphoenolpyruvate + H+ | cytosol | 2.7.1.40 | faa:HMPREF0389_00387 | -
rxn33079_c: Glyoxalase Ii | (R)-S-Lactoylglutathione + H2O <-> GSH + D-Lactate + H+ | cytosol | 3.1.2.6 | faa:HMPREF0389_00215 or haxi:HAALTHF_35130n or tvo:TVG0178020 or cfm:BJL90_07740 or faa:HMPREF0389_00467 | -
rxn33266_c: ATP:pyruvate, water phosphotransferase | H2O + ATP + Pyruvate -> Phosphate + AMP + Phosphoenolpyruvate + 3 H+ | cytosol | 2.7.9.2 | cac:CA_C0801 or faa:HMPREF0389_00002 | -